Xylene degradation in an organism or community that the file does not name
Subsystem of agita_genomic (mishakula-group/Dechloromonas_agitata_GSM), a genome-scale metabolic model of an organism or community that the file does not name. It holds 5 reactions and 3 genes.
The model file names no subsystems; reactions are grouped by the subsystem or pathway that their identifiers have in BiGG, VMH, KEGG or MetaCyc, so a group may be only a fragment of its pathway.

reaction | equation | compartment | EC | gene rule | PMID
rxn03550_c0: p-cumic aldehyde:NAD+ oxidoreductase | Cuminaldehyde + H2O-c0 + NAD-c0 <=> p-Cumate + 2 H+-c0 + NADH-c0 | cytosol | 1.2.1.29 | NZ_KI912532_1_1338042_1336603 or NZ_KI912532_1_1972421_1970919 | -
rxn03601_c0: p-Methylbenzaldehyde:NADP+ oxidoreductase | p-Tolualdehyde-c0 + H2O-c0 + NADP-c0 <=> 2 H+-c0 + NADPH-c0 + Toluate-c0 | cytosol | 1.2.1.28 | NZ_KI912532_1_1338042_1336603 | -
rxn03654_c0: 2-hydroxy-5-methyl-cis,cis-muconic semialdehyde:NAD+ 6-oxidoreductase | H2O-c0 + 2-Hydroxy-5-methyl-cis,cis-muconic semialdehyde-c0 + NAD-c0 <=> 2 H+-c0 + 2-Hydroxy-5-methyl-cis,cis-muconate-c0 + NADH-c0 | cytosol | 1.2.1.32 | NZ_KI912532_1_1338042_1336594 or NZ_KI912532_1_1972421_1970919 | -
rxn03934_c0: rxn03934 | o-Tolualdehyde + H2O-c0 + NADP-c0 <=> o-Toluate + 2 H+-c0 + NADPH-c0 | cytosol | 1.2.1.28 | NZ_KI912532_1_1338042_1336603 | -
rxn03935_c0: rxn03935 | m-Tolualdehyde-c0 + H2O-c0 + NADP-c0 <=> 2 H+-c0 + m-toluate-c0 + NADPH-c0 | cytosol | 1.2.1.28 | NZ_KI912532_1_1338042_1336603 | -

Genes: NZ_KI912532_1_1338042_1336603, NZ_KI912532_1_1972421_1970919, NZ_KI912532_1_1338042_1336594